One subsystem of SRR9220540.asm1 (Gibbons-Lab/2021_microbiome_course_data), a genome-scale metabolic model of an organism or community that the file does not name: 5 reactions and 1 gene.
The model file names no subsystems; reactions are grouped by the subsystem or pathway that their identifiers have in BiGG, VMH, KEGG or MetaCyc, so a group may be only a fragment of its pathway.

reaction | equation | compartment | EC | gene rule | PMID
Acetamide transport, extracellular | Acetamide [extracellular space] -> Acetamide [cytosol] | several | - | - | -
Release of biotin across the basolatral membrane | Biotin [cytosol] <-> Biotin [extracellular space] | several | - | - | -
IBTOLt | Isobutanol [cytosol] -> Isobutanol [extracellular space] | several | - | - | -
M4POt | 4-methylphenol [cytosol] -> 4-methylphenol [extracellular space] | several | - | - | -
Inorganic phosphate exchange, diffusion | Phosphate [cytosol] -> Phosphate [extracellular space] | several | - | k141_1057_3 | -

Subsystem: Transport of unknown mechanism